# Cardiolipin Biosynthesis CL(10:0/a-15:0/18:0/21:0) (PW181332)

Organism: Homo sapiens
Category: Metabolic

## Description
Cardiolipin (CL) is an important component of the inner mitochondrial membrane where it constitutes about 20% of the total lipid composition. It is essential for the optimal function of numerous enzymes that are involved in mitochondrial energy metabolism (Wikipedia). Cardiolipin biosynthesis occurs mainly in the mitochondria, but there also exists an alternative synthesis route for CDP-diacylglycerol that takes place in the endoplasmic reticulum. This second route may supplement this pathway. All membrane-localized enzymes are coloured dark green in the image. First, dihydroxyacetone phosphate (or glycerone phosphate) from glycolysis is used by the cytosolic enzyme glycerol-3-phosphate dehydrogenase [NAD(+)] to synthesize sn-glycerol 3-phosphate. Second, the mitochondrial outer membrane enzyme glycerol-3-phosphate acyltransferase esterifies an acyl-group to the sn-1 position of sn-glycerol 3-phosphate to form 1-acyl-sn-glycerol 3-phosphate (lysophosphatidic acid or LPA). Third, the enzyme 1-acyl-sn-glycerol-3-phosphate acyltransferase converts LPA into phosphatidic acid (PA or 1,2-diacyl-sn-glycerol 3-phosphate) by esterifying an acyl-group to the sn-2 position of the glycerol backbone. PA is then transferred to the inner mitochondrial membrane to continue cardiolipin synthesis. Fourth, magnesium-dependent phosphatidate cytidylyltransferase catalyzes the conversion of PA into CDP-diacylglycerol. Fifth, CDP-diacylglycerol--glycerol-3-phosphate 3-phosphatidyltransferase synthesizes phosphatidylglycerophosphate (PGP). Sixth, phosphatidylglycerophosphatase and protein-tyrosine phosphatase dephosphorylates PGP to form phosphatidylglycerol (PG). Last, cardiolipin synthase catalyzes the synthesis of cardiolipin by transferring a phosphatidyl group from a second CDP-diacylglycerol to PG. It requires a divalent metal cation cofactor.

## References
PMID 16678169, PMID 21173190, PMID 22409430, PMID 16460752